Pyruvate metabolism in Streptococcus pyogenes A20
Subsystem of 1235829.3 (emmamglass/Bacterial_Pathogens_GENRE_Database), a genome-scale metabolic model of Streptococcus pyogenes A20. It holds 10 reactions and 19 genes.
The model file names no subsystems; reactions are grouped by the subsystem or pathway that their identifiers have in BiGG, VMH, KEGG or MetaCyc, so a group may be only a fragment of its pathway.
Gene identifiers with a prefix, such as phx:KGNDJEFE_00345, appear to be sequence matches in KEGG and can belong to other species.

reaction | equation | compartment | EC | gene rule | PMID
Glyoxalase Ii | (R)-S-Lactoylglutathione + H2O ⇌ GSH + D-Lactate + H+ | cytosol | 3.1.2.6 | phx:KGNDJEFE_00345 or vpn:A21D_03240 or ccb:Clocel_2069 or spz:M5005_Spy0533 | -
(R)-S-Lactoylglutathione methylglyoxal-lyase (isomerizing) | (R)-S-Lactoylglutathione ⇌ 2-Oxopropanal + GSH | cytosol | 4.4.1.5 | aua:M673_00865 or spy:SPy_0511 | -
D-Lactate Dehydrogenase | NAD + D-Lactate ⇌ NADH + Pyruvate + H+ | cytosol | 1.1.1.28 | spy:SPy_1170 | -
NTP:pyruvate O2-phosphotransferase | NTP + Pyruvate ⇌ NDP + Phosphoenolpyruvate + H+ | cytosol | 2.7.1.40 | spy:SPy_1282 | -
Phosphoenolpyruvate Carboxylase | Phosphoenolpyruvate + H2O + CO2 ⇌ Phosphate + Oxaloacetate + H+ | cytosol | 4.1.1.31 | spz:M5005_Spy0505 | -
Oxaloacetate Carboxy-Lyase (Pyruvate-Forming) | Oxaloacetate + H+ → CO2 + Pyruvate | cytosol | 1.1.1.38, 1.1.1.40, 4.1.1.112 | aio:EXH44_03520 or spy:SPy_1175 or mej:Q7A_2131 or spy:SPy_1174 or spy:SPy_1191 | -
'malic' enzyme | L-Malate + NAD ⇌ NADH + CO2 + Pyruvate | cytosol | 1.1.1.38, 1.1.1.39 | spy:SPy_1110 | -
Ppdk | ATP + Phosphate + Pyruvate → PPi + AMP + Phosphoenolpyruvate + 2 H+ | cytosol | 2.7.9.1 | sda:GGS_1655 | -
Pyruvate Formate Lyase | CoA + Pyruvate ⇌ Acetyl-CoA + Formate | cytosol | 2.3.1.54 | spy:SPy_2049 or spy:SPy_1849 | -
Acylphosphatase | H2O + Acetylphosphate → Phosphate + Acetate + H+ | cytosol | 3.6.1.7 | spy:SPy_0352 | -

Genes: aio:EXH44_03520, spy:SPy_1175, mej:Q7A_2131, spy:SPy_1174, spy:SPy_1191, phx:KGNDJEFE_00345, vpn:A21D_03240, ccb:Clocel_2069, spz:M5005_Spy0533, spz:M5005_Spy0505, aua:M673_00865, spy:SPy_0511, spy:SPy_0352, spy:SPy_1282, spy:SPy_1110, sda:GGS_1655, spy:SPy_1170, spy:SPy_2049, spy:SPy_1849